Metabolic pathways - Limosilactobacillus gastricus (part 3 of 4)
KEGG pathway lgas01100
Organism: Limosilactobacillus gastricus (Prokaryotes > Bacteria > Bacilli > Limosilactobacillus)
Genes are placed on KEGG's reference pathway by orthology. The organism may not use every step.

Further reactions
Dihydropteroate <=> Dihydrofolate. ATP + Dihydropteroate + L-Glutamate <=> ADP + Orthophosphate + Dihydrofolate (R02237, EC 6.3.2.12, 6.3.2.17). Catalysed by dihydrofolate synthase / folylpolyglutamate synthase: LG045_07010.
Dihydrofolate <=> Tetrahydrofolate. Tetrahydrofolate + NAD+ <=> Dihydrofolate + NADH + H+ (R00936, EC 1.5.1.3). Catalysed by dihydrofolate reductase: LG045_04625.
Dihydrofolate <=> Tetrahydrofolate. Tetrahydrofolate + NADP+ <=> Dihydrofolate + NADPH + H+ (R00939, EC 1.5.1.3). Catalysed by dihydrofolate reductase: LG045_04625.
5'-Methylthioadenosine <=> 5-Methylthio-D-ribose. 5'-Methylthioadenosine + H2O <=> Adenine + 5-Methylthio-D-ribose (R01401, EC 3.2.2.9). Catalysed by adenosylhomocysteine nucleosidase: LG045_06575.
alpha-D-Glucose <=> alpha-D-Glucose 6-phosphate. ATP + alpha-D-Glucose <=> ADP + alpha-D-Glucose 6-phosphate (R01786, EC 2.7.1.2). Catalysed by glucokinase: LG045_05740.
5-Oxopentanoate <=> Glutarate. 5-Oxopentanoate + NAD+ + H2O <=> Glutarate + NADH + H+ (R02401, EC 1.2.1.20). Catalysed by succinate-semialdehyde dehydrogenase / glutarate-semialdehyde dehydrogenase: LG045_02445.
L-2-Aminoadipate <=> 2-Oxoadipate. L-2-Aminoadipate + 2-Oxoglutarate <=> 2-Oxoadipate + L-Glutamate (R01939, EC 2.6.1.39). Catalysed by 2-aminoadipate transaminase: LG045_05260.
D-Glycerate <=> 2-Phospho-D-glycerate. D-Glycerate + ATP <=> 2-Phospho-D-glycerate + ADP (R08572, EC 2.7.1.165). Catalysed by glycerate 2-kinase: LG045_08315.
L-Glutamate <=> L-Glutamyl-tRNA(Glu). tRNA(Glu) + L-Glutamate + ATP <=> L-Glutamyl-tRNA(Glu) + Diphosphate + AMP (R05578, EC 6.1.1.24). Catalysed by nondiscriminating glutamyl-tRNA synthetase: LG045_07640.
Glyoxylate + L-Glutamate <=> 2-Oxoglutarate + Glycine. Glycine + 2-Oxoglutarate <=> Glyoxylate + L-Glutamate (R00372, EC 2.6.1.-). Catalysed by 2-aminoadipate transaminase: LG045_05260.
Glyoxylate <=> Glycine. L-Alanine + Glyoxylate <=> Pyruvate + Glycine (R00369, EC 2.6.1.-). Catalysed by 2-aminoadipate transaminase: LG045_05260.
Glycine <=> Ammonia. Glycine + Tetrahydrofolate + NAD+ <=> 5,10-Methylenetetrahydrofolate + Ammonia + CO2 + NADH + H+ (R01221, EC 1.4.1.27). Catalysed by dihydrolipoyl dehydrogenase: lpdA (LG045_03435), lpdA (LG045_03610); glycine cleavage system H protein: LG045_07100.
Uridine <=> alpha-D-Ribose 1-phosphate. Uridine + Orthophosphate <=> Uracil + alpha-D-Ribose 1-phosphate (R01876, EC 2.4.2.2). Catalysed by pyrimidine-nucleoside phosphorylase: LG045_03960.
Adenylyl-[sulfur-carrier protein] <=> Thiocarboxy-[sulfur-carrier protein]. [Enzyme]-S-sulfanylcysteine + Adenylyl-[sulfur-carrier protein] + Reduced acceptor <=> AMP + Thiocarboxy-[sulfur-carrier protein] + [Enzyme]-cysteine + Acceptor (R07461, EC 2.8.1.4). Catalysed by tRNA uracil 4-sulfurtransferase: thiI (LG045_07025).
4-Amino-5-hydroxymethyl-2-methylpyrimidine diphosphate + 2-(2-Carboxy-4-methylthiazol-5-yl)ethyl phosphate <=> Thiamin monophosphate. 4-Amino-5-hydroxymethyl-2-methylpyrimidine diphosphate + 2-(2-Carboxy-4-methylthiazol-5-yl)ethyl phosphate <=> Thiamin monophosphate + Diphosphate + CO2 (R10712, EC 2.5.1.3). Catalysed by thiamine-phosphate pyrophosphorylase: thiE.
1,4-Dihydroxy-2-naphthoate + all-trans-Polyprenyl diphosphate <=> Demethylmenaquinol. all-trans-Polyprenyl diphosphate + 1,4-Dihydroxy-2-naphthoate <=> Demethylmenaquinol + Diphosphate + CO2 (R10757, EC 2.5.1.74). Catalysed by 1,4-dihydroxy-2-naphthoate polyprenyltransferase: LG045_02240.
Demethylmenaquinol <=> Menaquinol. Demethylmenaquinol + S-Adenosyl-L-methionine <=> Menaquinol + S-Adenosyl-L-homocysteine (R09736, EC 2.1.1.163). Catalysed by demethylmenaquinone methyltransferase / 2-methoxy-6-polyprenyl-1,4-benzoquinol methylase: ubiE (LG045_05120).
2-Methoxy-6-all-trans-polyprenyl-1,4-benzoquinol <=> 5-Methoxy-2-methyl-3-(all-trans-polyprenyl)benzene-1,4-diol. S-Adenosyl-L-methionine + 2-Methoxy-6-all-trans-polyprenyl-1,4-benzoquinol <=> S-Adenosyl-L-homocysteine + 5-Methoxy-2-methyl-3-(all-trans-polyprenyl)benzene-1,4-diol (R09737, EC 2.1.1.201). Catalysed by demethylmenaquinone methyltransferase / 2-methoxy-6-polyprenyl-1,4-benzoquinol methylase: ubiE.
Nicotinate D-ribonucleotide <=> Deamino-NAD+. ATP + Nicotinate D-ribonucleotide <=> Diphosphate + Deamino-NAD+ (R03005, EC 2.7.7.18). Catalysed by nicotinate-nucleotide adenylyltransferase: LG045_05915.
Deamino-NAD+ <=> NAD+. ATP + Deamino-NAD+ + Ammonia <=> AMP + Diphosphate + NAD+ (R00189, EC 6.3.1.5). Catalysed by NAD+ synthase: nadE (LG045_07755).
Enzyme N6-(dihydrolipoyl)lysine <=> Enzyme N6-(lipoyl)lysine. Enzyme N6-(dihydrolipoyl)lysine + NAD+ <=> Enzyme N6-(lipoyl)lysine + NADH + H+ (R07618, EC 1.8.1.4). Catalysed by dihydrolipoyl dehydrogenase: lpdA.
Oxaloacetate <=> Phosphoenolpyruvate. ATP + Oxaloacetate <=> ADP + Phosphoenolpyruvate + CO2 (R00341, EC 4.1.1.49). Catalysed by phosphoenolpyruvate carboxykinase (ATP): LG045_08330.
D-Fructose 6-phosphate <=> D-Mannose 6-phosphate. D-Mannose 6-phosphate <=> D-Fructose 6-phosphate (R00772, EC 5.3.1.8). Catalysed by mannose-6-phosphate isomerase: manA (LG045_08060).
Anthraniloyl-CoA <=> 2-Methylquinolin-4-ol. Anthraniloyl-CoA + 2 Malonyl-CoA <=> 2-Methylquinolin-4-ol + 3 CO2 + 3 CoA (R12049, EC 2.3.1.-). Catalysed by acyl carrier protein: LG045_01445, acpP (LG045_05510).
Indoleglycerol phosphate <=> Indole. Indoleglycerol phosphate <=> Indole + D-Glyceraldehyde 3-phosphate (R02340, EC 4.2.1.20). Catalysed by tryptophan synthase beta chain: trpB (LG045_02545).
2-Dehydropantoate <=> (R)-Pantoate. (R)-Pantoate + NADP+ <=> 2-Dehydropantoate + NADPH + H+ (R02472, EC 1.1.1.169). Catalysed by 2-dehydropantoate 2-reductase: LG045_03630, LG045_04300.
3-Dehydroquinate <=> 3-Dehydroshikimate. 3-Dehydroquinate <=> 3-Dehydroshikimate + H2O (R03084, EC 4.2.1.10). Catalysed by 3-dehydroquinate dehydratase I: LG045_03710.
Shikimate 3-phosphate <=> 5-O-(1-Carboxyvinyl)-3-phosphoshikimate. Phosphoenolpyruvate + Shikimate 3-phosphate <=> Orthophosphate + 5-O-(1-Carboxyvinyl)-3-phosphoshikimate (R03460, EC 2.5.1.19). Catalysed by 3-phosphoshikimate 1-carboxyvinyltransferase: aroA (LG045_04095).
5-O-(1-Carboxyvinyl)-3-phosphoshikimate <=> Chorismate. 5-O-(1-Carboxyvinyl)-3-phosphoshikimate <=> Chorismate + Orthophosphate (R01714, EC 4.2.3.5). Catalysed by chorismate synthase: aroC (LG045_04085).
2-Oxo-3-hydroxy-4-phosphobutanoate <=> O-Phospho-4-hydroxy-L-threonine. O-Phospho-4-hydroxy-L-threonine + 2-Oxoglutarate <=> 2-Oxo-3-hydroxy-4-phosphobutanoate + L-Glutamate (R05085, EC 2.6.1.52). Catalysed by phosphoserine aminotransferase: serC.
Thiamin monophosphate <=> Thiamine. Thiamin monophosphate + H2O <=> Thiamine + Orthophosphate (R02135, EC 3.1.3.100). Catalysed by ribosome biogenesis GTPase / thiamine phosphate phosphatase: rsgA (LG045_05550).
Thiamine <=> Thiamin diphosphate. ATP + Thiamine <=> AMP + Thiamin diphosphate (R00619, EC 2.7.6.2). Catalysed by thiamine pyrophosphokinase: LG045_05540.
Ammonia <=> L-Glutamine. ATP + L-Glutamate + Ammonia <=> ADP + Orthophosphate + L-Glutamine (R00253, EC 6.3.1.2). Catalysed by glutamine synthetase: glnA (LG045_05720).
Indoleglycerol phosphate <=> L-Tryptophan. L-Serine + Indoleglycerol phosphate <=> L-Tryptophan + D-Glyceraldehyde 3-phosphate + H2O (R02722, EC 4.2.1.20). Catalysed by tryptophan synthase beta chain: trpB.
L-Tyrosine <=> 3-(4-Hydroxyphenyl)pyruvate. L-Tyrosine + 2-Oxoglutarate <=> 3-(4-Hydroxyphenyl)pyruvate + L-Glutamate (R00734, EC 2.6.1.9). Catalysed by histidinol-phosphate aminotransferase: hisC.
L-Glutamate + L-Cysteine <=> gamma-L-Glutamyl-L-cysteine. ATP + L-Glutamate + L-Cysteine <=> ADP + Orthophosphate + gamma-L-Glutamyl-L-cysteine (R00894, EC 6.3.2.2). Catalysed by glutamate---cysteine ligase: LG045_03805, LG045_04075.
UMP <=> UDP. ATP + UMP <=> ADP + UDP (R00158, EC 2.7.4.22). Catalysed by uridylate kinase: LG045_03570.
1D-myo-Inositol 3-phosphate <=> myo-Inositol. 1D-myo-Inositol 3-phosphate + H2O <=> myo-Inositol + Orthophosphate (R01187, EC 3.1.3.25). Catalysed by myo-inositol-1(or 4)-monophosphatase: LG045_06500.
(R)-2-Methylmalate <=> 2-Methylmaleate. (R)-2-Methylmalate <=> 2-Methylmaleate + H2O (R03896, EC 4.2.1.35). Catalysed by 3-isopropylmalate/(R)-2-methylmalate dehydratase small subunit: leuD.
2-Methylmaleate <=> D-erythro-3-Methylmalate. 2-Methylmaleate + H2O <=> D-erythro-3-Methylmalate (R03898, EC 4.2.1.35). Catalysed by 3-isopropylmalate/(R)-2-methylmalate dehydratase small subunit: leuD.
D-erythro-3-Methylmalate <=> 2-Oxobutanoate. 2-Oxobutanoate + CO2 + NADH + H+ <=> D-erythro-3-Methylmalate + NAD+ (R00994, EC 1.1.1.85). Catalysed by 3-isopropylmalate dehydrogenase: leuB.
Dihydrolipoylprotein <=> Lipoylprotein. Dihydrolipoylprotein + NAD+ <=> Lipoylprotein + NADH + H+ (R03815, EC 1.8.1.4). Catalysed by dihydrolipoyl dehydrogenase: lpdA.
1-Acyl-sn-glycerol 3-phosphate <=> Phosphatidate. Phosphatidate + CoA <=> 1-Acyl-sn-glycerol 3-phosphate + Acyl-CoA (R02241, EC 2.3.1.51). Catalysed by 1-acyl-sn-glycerol-3-phosphate acyltransferase: LG045_03525.
Guanine <=> Xanthine. Guanine + H2O <=> Xanthine + Ammonia (R01676, EC 3.5.4.3). Catalysed by guanine deaminase: guaD (LG045_08410).
Phenylpyruvate <=> L-Phenylalanine. L-Phenylalanine + 2-Oxoglutarate <=> Phenylpyruvate + L-Glutamate (R00694, EC 2.6.1.9). Catalysed by histidinol-phosphate aminotransferase: hisC.
Prephenate <=> 3-(4-Hydroxyphenyl)pyruvate. Prephenate + NAD+ <=> 3-(4-Hydroxyphenyl)pyruvate + CO2 + NADH + H+ (R01728, EC 1.3.1.12). Catalysed by prephenate dehydrogenase: LG045_04100.
Succinate semialdehyde <=> Succinate. Succinate semialdehyde + NAD+ + H2O <=> Succinate + NADH + H+ (R00713, EC 1.2.1.16). Catalysed by succinate-semialdehyde dehydrogenase / glutarate-semialdehyde dehydrogenase: LG045_02445.
Succinate semialdehyde <=> Succinate. Succinate semialdehyde + NADP+ + H2O <=> Succinate + NADPH + H+ (R00714, EC 1.2.1.16, 1.2.1.79). Catalysed by succinate-semialdehyde dehydrogenase / glutarate-semialdehyde dehydrogenase: LG045_02445.
Phosphatidate <=> CDP-diacylglycerol. CTP + Phosphatidate <=> Diphosphate + CDP-diacylglycerol (R01799, EC 2.7.7.41). Catalysed by phosphatidate cytidylyltransferase: LG045_03585.
UDP-glucuronate <=> UDP-D-xylose. UDP-glucuronate <=> UDP-D-xylose + CO2 (R01384, EC 4.1.1.35). Catalysed by UDP-glucuronate decarboxylase: LG045_06195.
Starch <=> D-Glucose 1-phosphate. Starch + Orthophosphate <=> Amylose + D-Glucose 1-phosphate (R02111, EC 2.4.1.1). Catalysed by glycogen phosphorylase: glgP (LG045_01315).
UDP-N-acetyl-alpha-D-glucosamine <=> UDP-N-acetyl-D-mannosamine (R00420, EC 5.1.3.14). Catalysed by UDP-N-acetylglucosamine 2-epimerase (non-hydrolysing): LG045_00200.
UDP-alpha-D-galactose <=> UDP-alpha-D-galactofuranose (R00505, EC 5.4.99.9). Catalysed by UDP-galactopyranose mutase: glf (LG045_02735).
D-Ribose 5-phosphate <=> 5-Phospho-alpha-D-ribose 1-diphosphate. ATP + D-Ribose 5-phosphate <=> AMP + 5-Phospho-alpha-D-ribose 1-diphosphate (R01049, EC 2.7.6.1). Catalysed by ribose-phosphate pyrophosphokinase: LG045_01220, LG045_06535.
2-Oxoadipate <=> Glutaryl-CoA. 2-Oxoadipate + CoA + NAD+ <=> Glutaryl-CoA + CO2 + NADH + H+ (R01933, EC 1.2.1.-). Catalysed by dihydrolipoyl dehydrogenase: lpdA.
Malonyl-[acyl-carrier protein] + Hexadecanoyl-[acp] <=> 3-Oxostearoyl-[acp]. Hexadecanoyl-[acp] + Malonyl-[acyl-carrier protein] <=> 3-Oxostearoyl-[acp] + Acyl-carrier protein + CO2 (R07762, EC 2.3.1.179). Catalysed by 3-oxoacyl-[acyl-carrier-protein] synthase II: fabF.
3-Oxostearoyl-[acp] <=> (3R)-3-Hydroxyoctadecanoyl-[acyl-carrier protein]. 3-Oxostearoyl-[acp] + NADPH + H+ <=> (3R)-3-Hydroxyoctadecanoyl-[acyl-carrier protein] + NADP+ (R07763, EC 1.1.1.100). Catalysed by 3-oxoacyl-[acyl-carrier protein] reductase: fabG, LG045_03935.
(3R)-3-Hydroxyoctadecanoyl-[acyl-carrier protein] <=> (2E)-Octadecenoyl-[acp]. (3R)-3-Hydroxyoctadecanoyl-[acyl-carrier protein] <=> (2E)-Octadecenoyl-[acp] + H2O (R07764, EC 2.3.1.-, 4.2.1.-). Catalysed by 3-hydroxyacyl-[acyl-carrier-protein] dehydratase: fabZ.
(2E)-Octadecenoyl-[acp] <=> Octadecanoyl-[acyl-carrier protein]. (2E)-Octadecenoyl-[acp] + NADH + H+ <=> Octadecanoyl-[acyl-carrier protein] + NAD+ (R07765, EC 1.3.1.9). Catalysed by enoyl-[acyl-carrier protein] reductase I: fabI.
Octanoic acid <=> [Lipoyl-carrier protein E2]-N6-octanoyl-L-lysine. ATP + Octanoic acid + Lipoyl-carrier protein E2 <=> [Lipoyl-carrier protein E2]-N6-octanoyl-L-lysine + AMP + Diphosphate (R12429, EC 6.3.1.20). Catalysed by lipoate---protein ligase: LG045_02460, LG045_03440, LG045_08850.
Retinol <=> Retinal. Retinol + NAD+ <=> Retinal + NADH + H+ (R02124, EC 1.1.1.1). Catalysed by alcohol dehydrogenase, propanol-preferring: adhP (LG045_01970), LG045_03875.
CoA <=> Acyl-carrier protein. CoA + Apo-[acyl-carrier protein] <=> Adenosine 3',5'-bisphosphate + Acyl-carrier protein (R01625, EC 2.7.8.7). Catalysed by holo-[acyl-carrier protein] synthase: LG045_07960.
Propanoyl-CoA <=> Propanoyl phosphate. Propanoyl-CoA + Orthophosphate <=> Propanoyl phosphate + CoA (R00921, EC 2.3.1.8). Catalysed by phosphate acetyltransferase: pta.
Fumarate <=> L-Aspartate. L-Aspartate <=> Fumarate + Ammonia (R00490, EC 4.3.1.1). Catalysed by aspartate ammonia-lyase: LG045_05460.
L-Glutamate <=> L-Glutamine. L-Glutamine + H2O <=> L-Glutamate + Ammonia (R00256, EC 3.5.1.2, 6.3.5.5). Catalysed by carbamoyl-phosphate synthase large subunit: carB, LG045_03305; carbamoyl-phosphate synthase small subunit: carA, LG045_03300; phosphoribosylformylglycinamidine synthase subunit PurQ / glutaminase: purQ.
2-Oxoglutaramate <=> 2-Oxoglutarate. 2-Oxoglutaramate + H2O <=> 2-Oxoglutarate + Ammonia (R00269, EC 3.5.1.3). Catalysed by omega-amidase: LG045_04290.
Pyridoxine <=> Pyridoxine phosphate. ATP + Pyridoxine <=> ADP + Pyridoxine phosphate (R01909, EC 2.7.1.35). Catalysed by pyridoxine kinase: LG045_00860.
L-Aspartate <=> D-Aspartate (R00491, EC 5.1.1.13). Catalysed by aspartate racemase: LG045_01090, LG045_07770.
Acetyl phosphate <=> Acetate. Acetyl phosphate + H2O <=> Acetate + Orthophosphate (R00317, EC 3.6.1.7). Catalysed by acylphosphatase: LG045_05830.
Pyruvate <=> Acetyl-CoA. Pyruvate + CoA + NAD+ <=> Acetyl-CoA + CO2 + NADH + H+ (R00209, EC 1.2.1.104). Catalysed by pyruvate dehydrogenase E1 component subunit alpha: pdhA (LG045_03420); pyruvate dehydrogenase E1 component subunit beta: LG045_03425; dihydrolipoyl dehydrogenase: lpdA; pyruvate dehydrogenase E2 component (dihydrolipoyllysine-residue acetyltransferase): LG045_03430, LG045_03625.
Pyruvate <=> (S)-Lactate. (S)-Lactate + NAD+ <=> Pyruvate + NADH + H+ (R00703, EC 1.1.1.27). Catalysed by L-lactate dehydrogenase: LG045_00970, LG045_02495, LG045_04950, LG045_07525, LG045_09115.
Pyruvate <=> (R)-Lactate. (R)-Lactate + NAD+ <=> Pyruvate + NADH + H+ (R00704, EC 1.1.1.28). Catalysed by D-lactate dehydrogenase: LG045_00110, LG045_03540, LG045_08130.
D-Alanine <=> D-Alanyl-D-alanine. ATP + 2 D-Alanine <=> ADP + Orthophosphate + D-Alanyl-D-alanine (R01150, EC 6.3.2.4). Catalysed by D-alanine-D-alanine ligase: LG045_07090.
D-Alanine <=> O-D-Alanyl-poly(ribitol phosphate). ATP + D-Alanine + Poly(ribitol phosphate) <=> AMP + Diphosphate + O-D-Alanyl-poly(ribitol phosphate) (R02718, EC 6.1.1.13). Catalysed by D-alanine--poly(phosphoribitol) ligase subunit 1: dltA (LG045_00330); D-alanine--poly(phosphoribitol) ligase subunit 2: dltC (LG045_00320).
L-Cysteine + [Enzyme]-cysteine <=> [Enzyme]-S-sulfanylcysteine. [Enzyme]-cysteine + L-Cysteine <=> [Enzyme]-S-sulfanylcysteine + L-Alanine (R07460, EC 2.8.1.7). Catalysed by cysteine desulfurase: LG045_07030.
Phosphoenolpyruvate <=> Pyruvate. Nucleoside triphosphate + Pyruvate <=> NDP + Phosphoenolpyruvate (R02320, EC 2.7.1.40). Catalysed by pyruvate kinase: pyk.
2-Oxoglutarate <=> Succinyl-CoA. 2-Oxoglutarate + CoA + NAD+ <=> Succinyl-CoA + CO2 + NADH + H+ (R08549, EC 1.2.1.105). Catalysed by dihydrolipoyl dehydrogenase: lpdA.
D-Glutamate <=> D-Glutamine. D-Glutamine + H2O <=> D-Glutamate + Ammonia (R01579, EC 3.5.1.2). Catalysed by phosphoribosylformylglycinamidine synthase subunit PurQ / glutaminase: purQ.
(S)-3-Hydroxyisobutyrate <=> (S)-Methylmalonate semialdehyde. (S)-3-Hydroxyisobutyrate + NAD+ <=> (S)-Methylmalonate semialdehyde + NADH + H+ (R05066, EC 1.1.1.31). Catalysed by 3-hydroxyisobutyrate dehydrogenase: LG045_05180.
2-Phenylacetamide <=> Phenylacetic acid. 2-Phenylacetamide + H2O <=> Phenylacetic acid + Ammonia (R02540, EC 3.5.1.4). Catalysed by amidase: LG045_08355.
Isoquercitrin <=> Rutin. Rutin + H2O <=> Isoquercitrin + beta-L-Rhamnose (R13063, EC 3.2.1.40). Catalysed by alpha-L-rhamnosidase: LG045_00400, LG045_00410.
GTP <=> Guanosine 3'-diphosphate 5'-triphosphate. ATP + GTP <=> AMP + Guanosine 3'-diphosphate 5'-triphosphate (R00429, EC 2.7.6.5). Catalysed by GTP pyrophosphokinase: LG045_06710, LG045_08565.
Guanosine 3'-diphosphate 5'-triphosphate <=> Guanosine 3',5'-bis(diphosphate). Guanosine 3'-diphosphate 5'-triphosphate + H2O <=> Guanosine 3',5'-bis(diphosphate) + Orthophosphate (R03409, EC 3.6.1.11, 3.6.1.40). Catalysed by exopolyphosphatase / guanosine-5'-triphosphate,3'-diphosphate pyrophosphatase: LG045_01145, LG045_02520.
GDP <=> GTP. GTP + Pyruvate <=> GDP + Phosphoenolpyruvate (R00430, EC 2.7.1.40). Catalysed by pyruvate kinase: pyk.
3',5'-Cyclic GMP <=> GMP. 3',5'-Cyclic GMP + H2O <=> GMP (R01234, EC 3.1.4.17). Catalysed by 3',5'-cyclic-nucleotide phosphodiesterase: LG045_08730.
Guanine <=> GMP. GMP + Diphosphate <=> Guanine + 5-Phospho-alpha-D-ribose 1-diphosphate (R01229, EC 2.4.2.8). Catalysed by hypoxanthine phosphoribosyltransferase: hpt (LG045_07855).
Xanthine <=> Xanthosine 5'-phosphate. Xanthosine 5'-phosphate + Diphosphate <=> Xanthine + 5-Phospho-alpha-D-ribose 1-diphosphate (R02142, EC 2.4.2.8). Catalysed by hypoxanthine phosphoribosyltransferase: hpt.
dGTP <=> dGMP. dGTP + H2O <=> dGMP + Diphosphate (R01855, EC 3.6.1.-). Catalysed by XTP/dITP diphosphohydrolase: LG045_02855.
Dihydrofolate <=> Folate. Dihydrofolate + NAD+ <=> Folate + NADH + H+ (R02235, EC 1.5.1.3). Catalysed by dihydrofolate reductase: LG045_04625.
Folate <=> Tetrahydrofolate. Tetrahydrofolate + 2 NAD+ <=> Folate + 2 NADH + 2 H+ (R00937, EC 1.5.1.3). Catalysed by dihydrofolate reductase: LG045_04625.
Folinic acid <=> 5,10-Methenyltetrahydrofolate. ATP + Folinic acid + H+ <=> ADP + Orthophosphate + 5,10-Methenyltetrahydrofolate (R02301, EC 6.3.3.2). Catalysed by 5-formyltetrahydrofolate cyclo-ligase: LG045_05760.
Tetrahydrofolate <=> 10-Formyltetrahydrofolate. L-Methionyl-tRNA + 10-Formyltetrahydrofolate <=> Tetrahydrofolate + N-Formylmethionyl-tRNA (R03940, EC 2.1.2.9). Catalysed by methionyl-tRNA formyltransferase: LG045_05570, LG045_09495.
Tetrahydrofolate <=> 5,10-Methenyltetrahydrofolate. 5'-Phosphoribosylglycinamide + 5,10-Methenyltetrahydrofolate + H2O <=> 5'-Phosphoribosyl-N-formylglycinamide + Tetrahydrofolate (R04326, EC 2.1.2.2). Catalysed by phosphoribosylglycinamide formyltransferase 1: purN.
Folate <=> Tetrahydrofolate. Tetrahydrofolate + 2 NADP+ <=> Folate + 2 NADPH + 2 H+ (R00940, EC 1.5.1.3). Catalysed by dihydrofolate reductase: LG045_04625.
Dihydrofolate <=> Folate. Dihydrofolate + NADP+ <=> Folate + NADPH + H+ (R02236, EC 1.5.1.3). Catalysed by dihydrofolate reductase: LG045_04625.
L-Methionine <=> Methanethiol. O-Acetyl-L-homoserine + Methanethiol <=> L-Methionine + Acetate (R00651, EC 2.5.1.49). Catalysed by O-acetylhomoserine (thiol)-lyase: LG045_05370.
AMP <=> Adenine. AMP + Diphosphate <=> Adenine + 5-Phospho-alpha-D-ribose 1-diphosphate (R00190, EC 2.4.2.7). Catalysed by adenine phosphoribosyltransferase: LG045_07295.
P1,P4-Bis(5'-adenosyl)tetraphosphate <=> ATP. P1,P4-Bis(5'-adenosyl)tetraphosphate + H2O <=> ATP + AMP (R00184, EC 3.6.1.17). Catalysed by bis(5'-nucleosidyl)-tetraphosphatase: LG045_08685.
3',5'-Cyclic AMP <=> AMP. 3',5'-Cyclic AMP + H2O <=> AMP (R00191, EC 3.1.4.17). Catalysed by 3',5'-cyclic-nucleotide phosphodiesterase: LG045_08730.
dATP <=> dADP. dATP + Pyruvate <=> dADP + Phosphoenolpyruvate (R01138, EC 2.7.1.40). Catalysed by pyruvate kinase: pyk.
dADP <=> dAMP. ATP + dAMP <=> ADP + dADP (R01547, EC 2.7.4.3). Catalysed by adenylate kinase: LG045_02175.
1-(5'-Phosphoribosyl)-5-amino-4-imidazolecarboxamide <=> 5-Amino-4-imidazolecarboxyamide. 1-(5'-Phosphoribosyl)-5-amino-4-imidazolecarboxamide + Diphosphate <=> 5-Amino-4-imidazolecarboxyamide + 5-Phospho-alpha-D-ribose 1-diphosphate (R04378, EC 2.4.2.7). Catalysed by adenine phosphoribosyltransferase: LG045_07295.
IMP <=> Hypoxanthine. IMP + Diphosphate <=> Hypoxanthine + 5-Phospho-alpha-D-ribose 1-diphosphate (R01132, EC 2.4.2.8). Catalysed by hypoxanthine phosphoribosyltransferase: hpt.
Dimethylallyl diphosphate <=> tRNA containing 6-isopentenyladenosine. Dimethylallyl diphosphate + tRNA adenine <=> Diphosphate + tRNA containing 6-isopentenyladenosine (R01122, EC 2.5.1.75). Catalysed by tRNA dimethylallyltransferase: miaA (LG045_05725).
D-Fructose <=> D-Fructose 6-phosphate. ATP + D-Fructose <=> ADP + D-Fructose 6-phosphate (R00760, EC 2.7.1.4). Catalysed by fructokinase: LG045_01805.
D-Mannose <=> D-Mannose 6-phosphate. Protein N(pi)-phospho-L-histidine + D-Mannose <=> Protein histidine + D-Mannose 6-phosphate (R02630, EC 2.7.1.191). Catalysed by mannose PTS system EIIAB component: manX (LG045_08055); mannose PTS system EIIC component: LG045_07725, LG045_08050; mannose PTS system EIID component: LG045_08045.
alpha-D-Glucose <=> beta-D-Glucose (R01602, EC 5.1.3.3). Catalysed by aldose 1-epimerase: LG045_08655.
beta-D-Glucose <=> beta-D-Glucose 6-phosphate. ATP + beta-D-Glucose <=> ADP + beta-D-Glucose 6-phosphate (R01600, EC 2.7.1.2). Catalysed by glucokinase: LG045_05740.
alpha-D-Glucose <=> Dextrin. Dextrin + H2O <=> D-Glucose + Dextrin (R01791, EC 3.2.1.10). Catalysed by oligo-1,6-glucosidase: LG045_04975.
Cytidine <=> Cytosine. Cytidine + Orthophosphate <=> Cytosine + alpha-D-Ribose 1-phosphate (R02296, EC 2.4.2.2). Catalysed by pyrimidine-nucleoside phosphorylase: LG045_03960.
CMP <=> Cytidine. ATP + Cytidine <=> ADP + CMP (R00513, EC 2.7.1.48). Catalysed by uridine kinase: LG045_05800.
CMP <=> Cytidine. UTP + Cytidine <=> UDP + CMP (R00516). Catalysed by uridine kinase: LG045_05800.
CMP <=> Cytidine. GTP + Cytidine <=> GDP + CMP (R00517, EC 2.7.1.48). Catalysed by uridine kinase: LG045_05800.
CMP <=> Cytidine. dATP + Cytidine <=> dADP + CMP (R01548). Catalysed by uridine kinase: LG045_05800.
CMP <=> Cytidine. dGTP + Cytidine <=> dGDP + CMP (R02091). Catalysed by uridine kinase: LG045_05800.
CMP <=> Cytidine. dCTP + Cytidine <=> dCDP + CMP (R02371). Catalysed by uridine kinase: LG045_05800.
CMP <=> Cytidine. dUTP + Cytidine <=> dUDP + CMP (R02372). Catalysed by uridine kinase: LG045_05800.
CDP <=> CMP. ATP + CMP <=> ADP + CDP (R00512, EC 2.7.4.25). Catalysed by CMP/dCMP kinase: LG045_04665.
dUDP <=> dUMP. ATP + dUMP <=> ADP + dUDP (R02098, EC 2.7.4.9). Catalysed by dTMP kinase: LG045_01365.
dUMP <=> dCMP. dCMP + H2O <=> dUMP + Ammonia (R01663, EC 3.5.4.12). Catalysed by dCMP deaminase: LG045_06460.
alpha-D-Ribose 1-phosphate <=> D-Ribose 5-phosphate (R01057, EC 5.4.2.7). Catalysed by phosphopentomutase: LG045_03955.
UMP <=> Uracil. UMP + Diphosphate <=> Uracil + 5-Phospho-alpha-D-ribose 1-diphosphate (R00966, EC 2.4.2.9). Catalysed by uracil phosphoribosyltransferase: LG045_07195; pyrimidine operon attenuation protein / uracil phosphoribosyltransferase: pyrR (LG045_00235).
UMP <=> Uridine. UTP + Uridine <=> UDP + UMP (R00967). Catalysed by uridine kinase: LG045_05800.
UMP <=> Uridine. GTP + Uridine <=> GDP + UMP (R00968, EC 2.7.1.48). Catalysed by uridine kinase: LG045_05800.
UMP <=> Uridine. ITP + Uridine <=> IDP + UMP (R00970). Catalysed by uridine kinase: LG045_05800.
UMP <=> Uridine. dGTP + Uridine <=> dGDP + UMP (R01880). Catalysed by uridine kinase: LG045_05800.
UMP <=> Uridine. dTTP + Uridine <=> dTDP + UMP (R02097). Catalysed by uridine kinase: LG045_05800.
UMP <=> Uridine. dCTP + Uridine <=> dCDP + UMP (R02327). Catalysed by uridine kinase: LG045_05800.
UMP <=> Uridine. dUTP + Uridine <=> dUDP + UMP (R02332). Catalysed by uridine kinase: LG045_05800.
Riboflavin <=> FMN. FMN + H2O <=> Riboflavin + Orthophosphate (R00548, EC 3.1.3.102). Catalysed by FMN hydrolase / 5-amino-6-(5-phospho-D-ribitylamino)uracil phosphatase: LG045_08925.
Thiamin diphosphate <=> Thiamin monophosphate. Thiamin diphosphate + H2O <=> Thiamin monophosphate + Orthophosphate (R00615, EC 3.6.1.-). Catalysed by ribosome biogenesis GTPase / thiamine phosphate phosphatase: rsgA.
Thiamin diphosphate <=> Thiamin triphosphate. Thiamin diphosphate + ADP <=> Thiamin triphosphate + AMP (R11319, EC 2.7.4.3). Catalysed by adenylate kinase: LG045_02175.
Inositol 1-phosphate <=> myo-Inositol. Inositol 1-phosphate + H2O <=> myo-Inositol + Orthophosphate (R01185, EC 3.1.3.25). Catalysed by myo-inositol-1(or 4)-monophosphatase: LG045_06500.
Menaquinone <=> Menaquinol. Menaquinone + H+ + NADH <=> Menaquinol + NAD+ (R02964, EC 1.6.5.2). Catalysed by NAD(P)H dehydrogenase (quinone): LG045_02315, LG045_04425.
2-Polyprenyl-6-methoxy-1,4-benzoquinone <=> 2-Polyprenyl-3-methyl-6-methoxy-1,4-benzoquinone. 2-Polyprenyl-6-methoxy-1,4-benzoquinone + S-Adenosyl-L-methionine <=> 2-Polyprenyl-3-methyl-6-methoxy-1,4-benzoquinone + S-Adenosyl-L-homocysteine (R08774). Catalysed by demethylmenaquinone methyltransferase / 2-methoxy-6-polyprenyl-1,4-benzoquinol methylase: ubiE.
Links Ubiquinol and Ubiquinone. 2 Ubiquinol + Oxygen + 4 H+ <=> 2 Ubiquinone + 2 H2O + 4 H+ (R11325, EC 7.1.1.7). Catalysed by cytochrome bd ubiquinol oxidase subunit I: LG045_03775.
L-Homocysteine <=> L-Methionine. S-Methyl-L-methionine + L-Homocysteine <=> 2 L-Methionine (R11063, EC 2.1.1.10). Catalysed by homocysteine S-methyltransferase: mmuM (LG045_08070).
Sucrose <=> D-Glucose + D-Fructose. Sucrose + H2O <=> D-Fructose + D-Glucose (R00801, EC 3.2.1.10, 3.2.1.20, 3.2.1.26). Catalysed by oligo-1,6-glucosidase: LG045_04975; alpha-glucosidase: LG045_04965; beta-fructofuranosidase: LG045_07440, LG045_07570.
Sucrose <=> D-Glucose 1-phosphate. Sucrose + Orthophosphate <=> D-Fructose + D-Glucose 1-phosphate (R00803, EC 2.4.1.7). Catalysed by sucrose phosphorylase: gtfA (LG045_09215).
alpha,alpha'-Trehalose 6-phosphate <=> D-Glucose. H2O + alpha,alpha'-Trehalose 6-phosphate <=> D-Glucose + D-Glucose 6-phosphate (R00837, EC 3.2.1.93). Catalysed by trehalose-6-phosphate hydrolase: treC (LG045_04015).
O-Succinyl-L-homoserine <=> 2-Oxobutanoate. O-Succinyl-L-homoserine + H2O <=> 2-Oxobutanoate + Succinate + Ammonia (R00999, EC 2.5.1.48). Catalysed by cystathionine gamma-synthase: LG045_05380.
O-Succinyl-L-homoserine <=> L-Homocysteine. O-Succinyl-L-homoserine + Hydrogen sulfide <=> L-Homocysteine + Succinate (R01288, EC 2.5.1.48). Catalysed by cystathionine gamma-synthase: LG045_05380.
(Indol-3-yl)acetamide <=> Indole-3-acetate. (Indol-3-yl)acetamide + H2O <=> Indole-3-acetate + Ammonia (R03096, EC 3.5.1.4). Catalysed by amidase: LG045_08355.
